One subsystem of Nostoc-punctiforme (paromita98/RECONSTRUCTION-OF-GENOME-SCALE-METABOLIC-MODEL), a genome-scale metabolic model of Nostoc punctiforme: 3 reactions and 2 genes.

reaction | equation | compartment | EC | gene rule | PMID
Arachidonate:oxygen 5-oxidoreductase | O2 + Arachidonate -> 5(S)-HPETE | cytosol | 1.13.11.34 | NC_010628_1_664125_662707 or NC_010628_1_8104099_8105916 | -
arachidonate:oxygen 5-oxidoreductase | 5(S)-HPETE -> H2O + LTA4 | cytosol | 1.13.11.34 | NC_010628_1_664125_662707 or NC_010628_1_8104099_8105916 | -
Arachidonate 5-lipoxygenase | O2 + Arachidonate -> H2O + LTA4 | cytosol | 1.13.11.34 | NC_010628_1_664125_662707 or NC_010628_1_8104099_8105916 | -

Subsystem: aspirin triggered resolvin E biosynthesis